Pathway: Degradation of flavonoids - Stenotrophomonas sp. MYb57
KEGG pathway stem00946
Organism: Stenotrophomonas sp. MYb57 (Prokaryotes > Bacteria > other Gammaproteobacteria > Stenotrophomonas)
Projected from a reference pathway through KEGG orthologs, so not all of it need apply to this organism.
Class: Metabolism > Biosynthesis of other secondary metabolites

[Reactions]
Daidzin => Daidzein. Daidzin + H2O <=> Daidzein + beta-D-Glucose (R13051, EC 3.2.1.21). Catalysed by beta-glucosidase: CLM74_01845, CLM74_12895.
Genistin => Genistein. Genistin + H2O <=> Genistein + beta-D-Glucose (R13052, EC 3.2.1.21). Catalysed by beta-glucosidase: CLM74_01845, CLM74_12895.
Isoquercitrin => Quercetin. Isoquercitrin + H2O <=> Quercetin + beta-D-Glucose (R13065, EC 3.2.1.21). Catalysed by beta-glucosidase: CLM74_01845, CLM74_12895.
Naringenin 7-O-beta-D-glucoside => Naringenin. Naringenin 7-O-beta-D-glucoside + H2O <=> Naringenin + beta-D-Glucose (R13081, EC 3.2.1.21). Catalysed by beta-glucosidase: CLM74_01845, CLM74_12895.
